CoA synthesis in Listeria grayi DSM 20601
Subsystem of Listeria_grayi_DSM_20601 (opencobra/cobratoolbox), a genome-scale metabolic model of Listeria grayi DSM 20601. It holds 10 reactions and 10 genes.

1. acyl-carrier protein synthase, EC 2.7.8.7
   CoA + apoprotein → H+ + acyl carrier protein + adenosine 3',5'-bismonophosphate(4-)  (cytosol)
   Genes: 525367.9.peg.910

2. 3-methyl-2-oxobutanoate hydroxymethyltransferase, EC 2.1.2.11
   H2O + 3-methyl-2-oxobutanoate + 5,10-Methylenetetrahydrofolate → 5,6,7,8-Tetrahydrofolate + 2-Dehydropantoate  (cytosol)
   Genes: 525367.9.peg.1739

3. 2 dehydropantoate 2 reductase
   H+ + NADPH + 2-Dehydropantoate ⇌ NADP+ + (R)-Pantoate  (cytosol)
   Genes: 525367.9.peg.1624 or 525367.9.peg.1669

4. pantothenate synthase, EC 6.3.2.1
   ATP + beta-alanine + (R)-Pantoate → H+ + AMP + Diphosphate + (R)-Pantothenate  (cytosol)
   Genes: 525367.9.peg.1740

5. pantothenate kinase, EC 2.7.1.33
   ATP + (R)-Pantothenate → H+ + ADP + D-4'-Phosphopantothenate  (cytosol)
   Genes: 525367.9.peg.2129 or 525367.9.peg.938

6. phosphopantothenate-cysteine ligase, EC 6.3.2, 6.3.2.5
   ATP + L-cysteine + D-4'-Phosphopantothenate → H+ + AMP + Diphosphate + N-((R)-4-Phosphopantothenoyl)-L-cysteine  (cytosol)
   Genes: 525367.9.peg.1073

7. phosphopantothenoylcysteine decarboxylase, EC 4.1.1.36
   H+ + N-((R)-4-Phosphopantothenoyl)-L-cysteine → CO2 + Pantetheine 4'-phosphate  (cytosol)
   Genes: 525367.9.peg.1073

8. Phosphopantetheine adenylyltransferase (EC 2.7.7.3)
   H+ + ATP + Pantetheine 4'-phosphate → Diphosphate + Dephospho-CoA  (cytosol)
   Genes: 525367.9.peg.1619

9. dephospho-CoA kinase, EC 2.7.1.24
   ATP + Dephospho-CoA → H+ + CoA + ADP  (cytosol)
   Genes: 525367.9.peg.322

10. (R)-4-Phosphopantothenate:L-cysteine ligase EC:6.3.2.5
   CTP + L-cysteine + D-4'-Phosphopantothenate → H+ + Diphosphate + CMP + N-((R)-4-Phosphopantothenoyl)-L-cysteine  (cytosol)
   Genes: 525367.9.peg.1073

Genes: 525367.9.peg.910, 525367.9.peg.322, 525367.9.peg.1624, 525367.9.peg.1669, 525367.9.peg.1739, 525367.9.peg.1740, 525367.9.peg.2129, 525367.9.peg.938, 525367.9.peg.1073, 525367.9.peg.1619